bin5.mdl (vicru93/Community-scale-metabolic-modelling-in-AD): Pyruvate metabolism
Organism: an organism or community that the file does not name
5 reactions and 10 genes.
The model file names no subsystems; reactions are grouped by the subsystem or pathway that their identifiers have in BiGG, VMH, KEGG or MetaCyc, so a group may be only a fragment of its pathway.

1. phosphate:oxaloacetate carboxy-lyase (adding phosphate;phosphoenolpyruvate-forming) (rxn00251_c0), EC 4.1.1.31
   Phosphate + Oxaloacetate + H+ <=> H2O + CO2 + Phosphoenolpyruvate  (cytosol)
   Genes: bin5_SPAdes_re-assembly_contigs.fa_assembly.RAST.CDS.1409 and bin5_SPAdes_re-assembly_contigs.fa_assembly.RAST.CDS.1409_mRNA

2. (S)-lactaldehyde:NAD+ oxidoreductase (rxn01053_c0), EC 1.2.1.-, 1.2.1.21, 1.2.1.22
   H2O + NAD + L-Lactaldehyde <=> NADH + 2 H+ + L-Lactate  (cytosol)
   Genes: bin5_SPAdes_re-assembly_contigs.fa_assembly.RAST.CDS.2532 and bin5_SPAdes_re-assembly_contigs.fa_assembly.RAST.CDS.2532_mRNA

3. (S)-Malate:NADP+ oxidoreductase(oxaloacetate-decarboxylating) (rxn00161_c0), EC 1.1.1.40
   NADP + L-Malate => NADPH + CO2 + Pyruvate  (cytosol)
   Genes: bin5_SPAdes_re-assembly_contigs.fa_assembly.RAST.CDS.1482 and bin5_SPAdes_re-assembly_contigs.fa_assembly.RAST.CDS.1482_mRNA

4. ATP:pyruvate,phosphate phosphotransferase (rxn00151_c0), EC 2.7.9.1
   ATP + Phosphate + Pyruvate => PPi + AMP + Phosphoenolpyruvate + 2 H+  (cytosol)
   Genes: bin5_SPAdes_re-assembly_contigs.fa_assembly.RAST.CDS.238 and bin5_SPAdes_re-assembly_contigs.fa_assembly.RAST.CDS.238_mRNA

5. (R)-S-Lactoylglutathione hydrolase (rxn01274_c0), EC 3.1.2.6
   H2O + (R)-S-Lactoylglutathione => GSH + H+ + D-Lactate  (cytosol)
   Genes: bin5_SPAdes_re-assembly_contigs.fa_assembly.RAST.CDS.1856 and bin5_SPAdes_re-assembly_contigs.fa_assembly.RAST.CDS.1856_mRNA